L-tryptophan degradation X (mammalian, via tryptamine) in Enterobacter hormaechei
Subsystem of Enterobacter-Hormaechei (paromita98/RECONSTRUCTION-OF-GENOME-SCALE-METABOLIC-MODEL), a genome-scale metabolic model of Enterobacter hormaechei. It holds 42 reactions and 14 genes.

- H2O + NADP + 2,5-Dioxopentanoate <-> 2 H+ + 2-Oxoglutarate + NADPH in the cytosol. 2,5-dioxopentanoate:NADP+ 5-oxidoreductase (EC 1.2.1.26), encoded by NZ_CP035385_1_1187028_1185559 or NZ_CP035385_1_2208877_2210373 or NZ_CP035385_1_2261572_2263008 or NZ_CP035385_1_2338195_2339535 or NZ_CP035385_1_2487326_2485905 or NZ_CP035385_1_3870163_3868730 or NZ_CP035385_1_4301117_4299681 or NZ_CP035385_1_4646031_4644496 or NZ_CP035385_1_571692_573056 or NZ_CP035385_1_590638_589175.
- H2O + NAD + Acetaldehyde -> 2 H+ + NADH + Acetate in the cytosol. Acetaldehyde:NAD+ oxidoreductase (EC 1.2.1.5), encoded by NZ_CP035385_1_1187031_1185580 or NZ_CP035385_1_2208877_2210373 or NZ_CP035385_1_2261572_2263008 or NZ_CP035385_1_2338195_2339535 or NZ_CP035385_1_2487353_2485905 or NZ_CP035385_1_3870163_3868730 or NZ_CP035385_1_4301117_4299681 or NZ_CP035385_1_4646031_4644496 or NZ_CP035385_1_571692_573056 or NZ_CP035385_1_590638_589175.
- 2 H+ + NADH + beta-Alanine <-> H2O + NAD + 3-Aminopropanal in the cytosol. 3-aminopropanal:NAD+ oxidoreductase (EC 1.2.1.19, 1.5.1.35), encoded by NZ_CP035385_1_1187031_1185580 or NZ_CP035385_1_2208877_2210373 or NZ_CP035385_1_2261572_2263008 or NZ_CP035385_1_2487353_2485905 or NZ_CP035385_1_3870163_3868730 or NZ_CP035385_1_4301117_4299681 or NZ_CP035385_1_4646031_4644496 or NZ_CP035385_1_571692_573056 or NZ_CP035385_1_590638_589175.
- H2O + NAD + D-Glyceraldehyde -> 2 H+ + NADH + Glycerate in the cytosol. D-Glyceraldehyde:NAD+ oxidoreductase (EC 1.2.1.3, 1.1.1.70), encoded by NZ_CP035385_1_1187028_1185559 or NZ_CP035385_1_2208877_2210373 or NZ_CP035385_1_2261572_2263008 or NZ_CP035385_1_2487326_2485905 or NZ_CP035385_1_3870163_3868730 or NZ_CP035385_1_4301117_4299681 or NZ_CP035385_1_4646031_4644496 or NZ_CP035385_1_571692_573056 or NZ_CP035385_1_590638_589175.
- H2O + NADP + 4-Aminobutanal -> 2 H+ + NADPH + GABA in the cytosol. 4-Aminobutyraldehyde:NAD+ oxidoreductase (EC 1.2.1.3, 1.1.1.70), encoded by NZ_CP035385_1_1187028_1185559 or NZ_CP035385_1_2208877_2210373 or NZ_CP035385_1_2261572_2263008 or NZ_CP035385_1_2487326_2485905 or NZ_CP035385_1_3870163_3868730 or NZ_CP035385_1_4301117_4299681 or NZ_CP035385_1_4646031_4644496 or NZ_CP035385_1_571692_573056 or NZ_CP035385_1_590638_589175.
- H2O + O2 + Tryptamine -> H2O2 + NH3 + Indoleacetaldehyde in the cytosol. Tryptamine:oxygen oxidoreductase(deaminating)(flavin-containing) (EC 1.4.3.21, 1.4.3.4, 1.4.3.9), encoded by NZ_CP035385_1_2216473_2214236.
- H2O + NAD + Indoleacetaldehyde <-> 2 H+ + NADH + Indoleacetate in the cytosol. Indole-3-acetaldehyde:NAD+ oxidoreductase (EC 1.2.1.3, 1.1.1.70), encoded by NZ_CP035385_1_1187028_1185559 or NZ_CP035385_1_2208877_2210373 or NZ_CP035385_1_2261572_2263008 or NZ_CP035385_1_2487326_2485905 or NZ_CP035385_1_3870163_3868730 or NZ_CP035385_1_4301117_4299681 or NZ_CP035385_1_4646031_4644496 or NZ_CP035385_1_571692_573056 or NZ_CP035385_1_590638_589175.
- NADP + Tryptophol <-> H+ + NADPH + Indoleacetaldehyde in the cytosol. indole-3-ethanol:NADP+ oxidoreductase (EC 1.1.1.2, 1.1.1.191), no gene assigned.
- H2O + O2 + Tyramine -> H2O2 + NH3 + 4-Hydroxyphenylacetaldehyde in the cytosol. Tyramine:oxygen oxidoreductase(deaminating)(flavin-containing) (EC 1.4.3.21, 1.4.3.4, 1.4.3.9), encoded by NZ_CP035385_1_2216473_2214236.
- H2O + O2 + Aminoacetone -> H2O2 + NH3 + 2-Oxopropanal in the cytosol. Aminoacetone:oxygen oxidoreductase(deaminating)(flavin-containing) (EC 1.4.3.21, 1.4.3.4, 1.4.3.9), encoded by NZ_CP035385_1_2216473_2214236.
- H2O + O2 + Arterenol -> H2O2 + NH3 + 3,4-Dihydroxymandelaldehyde in the cytosol. 4-[(1R)-2-Amino-1-hydroxyethyl]-1,2-benzenediol:oxygen oxidoreductase(deaminating)(flavin-containing) (EC 1.4.3.21, 1.4.3.4, 1.4.3.9), encoded by NZ_CP035385_1_2216473_2214236.
- H2O + NAD + 3,4-Dihydroxymandelaldehyde <-> 2 H+ + NADH + Dihydroxymandelic acid in the cytosol. 3,4-Dihydroxymandelaldehyde:NAD+ oxidoreductase (EC 1.2.1.5), encoded by NZ_CP035385_1_1187031_1185580 or NZ_CP035385_1_2208877_2210373 or NZ_CP035385_1_2261572_2263008 or NZ_CP035385_1_2338195_2339535 or NZ_CP035385_1_2487353_2485905 or NZ_CP035385_1_3870163_3868730 or NZ_CP035385_1_4301117_4299681 or NZ_CP035385_1_4646031_4644496 or NZ_CP035385_1_571692_573056 or NZ_CP035385_1_590638_589175.
- H2O + NAD + 4-Aminobutanal -> 2 H+ + NADH + GABA in the cytosol. 4-aminobutanal:NAD+ 1-oxidoreductase (EC 1.2.1.19, 1.5.1.35), encoded by NZ_CP035385_1_1187028_1185559 or NZ_CP035385_1_2208877_2210373 or NZ_CP035385_1_2261572_2263008 or NZ_CP035385_1_2487326_2485905 or NZ_CP035385_1_3870163_3868730 or NZ_CP035385_1_4301117_4299681 or NZ_CP035385_1_4646031_4644496 or NZ_CP035385_1_571692_573056 or NZ_CP035385_1_590638_589175.
- H2O + O2 + Phenethylamine -> H2O2 + NH3 + alpha-Tolualdehyde in the cytosol. Phenethylamine:oxygen oxidoreductase (deaminating) (EC 1.4.3.21, 1.4.3.4, 1.4.3.9), encoded by NZ_CP035385_1_2216473_2214236.
- H2O + O2 + Serotonin -> H2O2 + NH3 + 5-Hydroxyindoleacetaldehyde in the cytosol. 5-Hydroxytryptamine:oxygen oxidoreductase(deaminating)(flavin-containing) (EC 1.4.3.21, 1.4.3.4, 1.4.3.9), encoded by NZ_CP035385_1_2216473_2214236.
- H2O + NAD + 5-Hydroxyindoleacetaldehyde <-> 2 H+ + NADH + 5-Hydroxyindoleacetate in the cytosol. 5-Hydroxyindoleacetaldehyde:NAD+ oxidoreductase (EC 1.2.1.3, 1.1.1.70), encoded by NZ_CP035385_1_1187028_1185559 or NZ_CP035385_1_2208877_2210373 or NZ_CP035385_1_2261572_2263008 or NZ_CP035385_1_2487326_2485905 or NZ_CP035385_1_3870163_3868730 or NZ_CP035385_1_4301117_4299681 or NZ_CP035385_1_4646031_4644496 or NZ_CP035385_1_571692_573056 or NZ_CP035385_1_590638_589175.
- H2O + O2 + L-Adrenaline -> H2O2 + 3,4-Dihydroxymandelaldehyde + Methanamine in the cytosol. 4-[(1R)-1-Hydroxy-2-(methylamino)ethyl]-1,2-benzenediol:oxygen oxidoreductase(deaminating)(flavin-containing) (EC 1.4.3.21, 1.4.3.4, 1.4.3.9), encoded by NZ_CP035385_1_2216473_2214236.
- H2O + NAD + 2-Propyn-1-al <-> 2 H+ + NADH + Propynoate in the cytosol. 2-Propyn-1-al:NAD+ oxidoreductase (EC 1.2.1.3, 1.1.1.70), encoded by NZ_CP035385_1_1187028_1185559 or NZ_CP035385_1_2208877_2210373 or NZ_CP035385_1_2261572_2263008 or NZ_CP035385_1_2487326_2485905 or NZ_CP035385_1_3870163_3868730 or NZ_CP035385_1_4301117_4299681 or NZ_CP035385_1_4646031_4644496 or NZ_CP035385_1_571692_573056 or NZ_CP035385_1_590638_589175.
- 2 H2O + NAD + Glucurone -> 3 H+ + NADH + D-Glucarate in the cytosol. D-Glucuronolactone:NAD+ oxidoreductase (EC 1.2.1.3, 1.1.1.70), encoded by NZ_CP035385_1_1187028_1185559 or NZ_CP035385_1_2208877_2210373 or NZ_CP035385_1_2261572_2263008 or NZ_CP035385_1_2487326_2485905 or NZ_CP035385_1_3870163_3868730 or NZ_CP035385_1_4301117_4299681 or NZ_CP035385_1_4646031_4644496 or NZ_CP035385_1_571692_573056 or NZ_CP035385_1_590638_589175.
- H2O + NAD + 4-Trimethylammoniobutanal <-> 2 H+ + NADH + gamma-butyrobetaine in the cytosol. 4-Trimethylammoniobutanal:NAD+ 1-oxidoreductase (EC 1.2.1.47), encoded by NZ_CP035385_1_1187028_1185559 or NZ_CP035385_1_2208877_2210373 or NZ_CP035385_1_2261572_2263008 or NZ_CP035385_1_2487326_2485905 or NZ_CP035385_1_3870163_3868730 or NZ_CP035385_1_4301117_4299681 or NZ_CP035385_1_4646031_4644496 or NZ_CP035385_1_571692_573056 or NZ_CP035385_1_590638_589175.
- H2O + NAD + 3-Oxo-2-methylpropanoate <-> 2 H+ + NADH + Methylmalonate in the cytosol. (S)-Methylmalonate semialdehyde:NAD+ oxidoreductase (EC 1.2.1.3, 1.1.1.70), encoded by NZ_CP035385_1_1187028_1185559 or NZ_CP035385_1_2208877_2210373 or NZ_CP035385_1_2261572_2263008 or NZ_CP035385_1_2487326_2485905 or NZ_CP035385_1_3870163_3868730 or NZ_CP035385_1_4301117_4299681 or NZ_CP035385_1_4646031_4644496 or NZ_CP035385_1_571692_573056 or NZ_CP035385_1_590638_589175.
- H2O + O2 + N-Acetylputrescine -> H2O2 + NH3 + N4-Acetylaminobutanal in the cytosol. N-Acetylputrescine:oxygen oxidoreductase(deaminating)(flavin-containing) (EC 1.4.3.21, 1.4.3.4, 1.4.3.9), encoded by NZ_CP035385_1_2216473_2214236.
- H2O + NAD + N4-Acetylaminobutanal <-> 2 H+ + NADH + 4-Acetamidobutanoate in the cytosol. N4-Acetylaminobutanal:NAD+ oxidoreductase (EC 1.2.1.3, 1.1.1.70), encoded by NZ_CP035385_1_1187028_1185559 or NZ_CP035385_1_2208877_2210373 or NZ_CP035385_1_2261572_2263008 or NZ_CP035385_1_2487326_2485905 or NZ_CP035385_1_3870163_3868730 or NZ_CP035385_1_4301117_4299681 or NZ_CP035385_1_4646031_4644496 or NZ_CP035385_1_571692_573056 or NZ_CP035385_1_590638_589175.
- H2O + NAD + Imidazole acetaldehyde <-> 2 H+ + NADH + 4-Imidazoleacetate in the cytosol. Imidazole acetaldehyde:NAD+ oxidoreductase (EC 1.2.1.3, 1.1.1.70), encoded by NZ_CP035385_1_1187028_1185559 or NZ_CP035385_1_2208877_2210373 or NZ_CP035385_1_2261572_2263008 or NZ_CP035385_1_2487326_2485905 or NZ_CP035385_1_3870163_3868730 or NZ_CP035385_1_4301117_4299681 or NZ_CP035385_1_4646031_4644496 or NZ_CP035385_1_571692_573056 or NZ_CP035385_1_590638_589175.
- H2O + O2 + Dopamine -> H2O2 + NH3 + Protocatechuatealdehyde in the cytosol. 4-(2-Aminoethyl)-1,2-benzenediol:oxygen oxidoreductase(deaminating)(flavin-containing) (EC 1.4.3.21, 1.4.3.4, 1.4.3.9), encoded by NZ_CP035385_1_2216473_2214236.
- H2O + NAD + Protocatechuatealdehyde <-> 2 H+ + NADH + Homoprotocatechuate in the cytosol. 3,4-Dihydroxyphenylacetaldehyde:NAD+ oxidoreductase (EC 1.2.1.29), encoded by NZ_CP035385_1_1187031_1185580 or NZ_CP035385_1_2208877_2210373 or NZ_CP035385_1_2261572_2263008 or NZ_CP035385_1_2338195_2339535 or NZ_CP035385_1_2487353_2485905 or NZ_CP035385_1_3870163_3868730 or NZ_CP035385_1_4301126_4299681 or NZ_CP035385_1_4646031_4644496 or NZ_CP035385_1_571692_573056 or NZ_CP035385_1_590638_589175.
- H2O + NAD + 3alpha,7alpha-Dihydroxy-5beta-cholestan-26-al <-> 2 H+ + NADH + 3alpha,7alpha-Dihydroxy-5beta-cholestanate in the cytosol. 3alpha,7alpha-Dihydroxy-5beta-cholestan-26-al:NAD+ oxidoreductase (EC 1.2.1.3, 1.1.1.70), encoded by NZ_CP035385_1_1187028_1185559 or NZ_CP035385_1_2208877_2210373 or NZ_CP035385_1_2261572_2263008 or NZ_CP035385_1_2487326_2485905 or NZ_CP035385_1_3870163_3868730 or NZ_CP035385_1_4301117_4299681 or NZ_CP035385_1_4646031_4644496 or NZ_CP035385_1_571692_573056 or NZ_CP035385_1_590638_589175.
- H2O + O2 + 3-Methylhistamine -> H2O2 + NH3 + Methylimidazoleacetaldehyde in the cytosol. N-Methylhistamine:oxygen oxidoreductase (deaminating) (copper-containing) (EC 1.4.3.21, 1.4.3.4, 1.4.3.9), encoded by NZ_CP035385_1_2216473_2214236.
- H2O + O2 + 3-Methoxytyramine -> H2O2 + NH3 + 3-Methoxy-4-hydroxyphenylacetaldehyde in the cytosol. 3-Methoxytyramine:oxygen oxidoreductase (deaminating) (copper-containing) (EC 1.4.3.21, 1.4.3.4, 1.4.3.9), encoded by NZ_CP035385_1_2216473_2214236.
- H2O + O2 + L-Normetanephrine -> H2O2 + NH3 + 3-Methoxy-4-hydroxyphenylglycolaldehyde in the cytosol. L-Normetanephrine:oxygen oxidoreductase (deaminating) (copper-containing) (EC 1.4.3.21, 1.4.3.4, 1.4.3.9), encoded by NZ_CP035385_1_2216473_2214236.
- H2O + NAD + 3-Methoxy-4-hydroxyphenylglycolaldehyde <-> 2 H+ + NADH + Vanillylmandelic acid in the cytosol. 3-Methoxy-4-hydroxyphenylglycolaldehyde:NAD+ oxidoreductase (EC 1.2.1.5), encoded by NZ_CP035385_1_1187031_1185580 or NZ_CP035385_1_2208877_2210373 or NZ_CP035385_1_2261572_2263008 or NZ_CP035385_1_2338195_2339535 or NZ_CP035385_1_2487353_2485905 or NZ_CP035385_1_3870163_3868730 or NZ_CP035385_1_4301117_4299681 or NZ_CP035385_1_4646031_4644496 or NZ_CP035385_1_571692_573056 or NZ_CP035385_1_590638_589175.
- H2O + O2 + L-Metanephrine -> H2O2 + Methanamine + 3-Methoxy-4-hydroxyphenylglycolaldehyde in the cytosol. L-Metanephrine:oxygen oxidoreductase (deaminating) (flavin-containing) (EC 1.4.3.21, 1.4.3.4, 1.4.3.9), encoded by NZ_CP035385_1_2216473_2214236.
- O2 + 3-Hydroxykynurenamine -> H2O2 + NH3 + Quinoline-4,8-diol in the cytosol. 3-Hydroxykynurenamine:oxygen oxidoreductase(deaminating)(flavin-containing) (EC 1.4.3.21, 1.4.3.4, 1.4.3.9), encoded by NZ_CP035385_1_2216473_2214236.
- O2 + 5-Hydroxykynurenamine -> H2O2 + NH3 + Quinoline-4,6-diol in the cytosol. 5-Hydroxykynurenamine:oxygen oxidoreductase(deaminating)(flavin-containing) (EC 1.4.3.21, 1.4.3.4, 1.4.3.9), encoded by NZ_CP035385_1_2216473_2214236.
- H2O + NAD + 2-Chloroethanal <-> 2 H+ + NADH + Chloroacetic acid in the cytosol. Chloroacetaldehyde:NAD+ oxidoreductase (EC 1.2.1.3, 1.1.1.70), encoded by NZ_CP035385_1_1187028_1185559 or NZ_CP035385_1_2208877_2210373 or NZ_CP035385_1_2261572_2263008 or NZ_CP035385_1_2487326_2485905 or NZ_CP035385_1_3870163_3868730 or NZ_CP035385_1_4301117_4299681 or NZ_CP035385_1_4646031_4644496 or NZ_CP035385_1_571692_573056 or NZ_CP035385_1_590638_589175.
- H2O + NAD + Perillaldehyde <-> 2 H+ + NADH + Perillic acid in the cytosol. Aldehyde:NAD+ oxidoreductase (EC 1.2.1.3, 1.1.1.70), encoded by NZ_CP035385_1_1187028_1185559 or NZ_CP035385_1_2208877_2210373 or NZ_CP035385_1_2261572_2263008 or NZ_CP035385_1_2487326_2485905 or NZ_CP035385_1_3870163_3868730 or NZ_CP035385_1_4301117_4299681 or NZ_CP035385_1_4646031_4644496 or NZ_CP035385_1_571692_573056 or NZ_CP035385_1_590638_589175.
- H2O + NAD + octanal <-> 2 H+ + NADH + octanoate in the cytosol. 1-octanal dehydrogenase (NAD+) (EC 1.2.1.3, 1.1.1.70), encoded by NZ_CP035385_1_1187028_1185559 or NZ_CP035385_1_2208877_2210373 or NZ_CP035385_1_2261572_2263008 or NZ_CP035385_1_2487326_2485905 or NZ_CP035385_1_3870163_3868730 or NZ_CP035385_1_4301117_4299681 or NZ_CP035385_1_4646031_4644496 or NZ_CP035385_1_571692_573056 or NZ_CP035385_1_590638_589175.
- H2O + NAD + 1-Octanal <-> 2 H+ + NADH + octanoate in the cytosol. fatty aldehyde dehydrogenase (EC 1.2.1.3, 1.1.1.70), encoded by NZ_CP035385_1_1187028_1185559 or NZ_CP035385_1_2208877_2210373 or NZ_CP035385_1_2261572_2263008 or NZ_CP035385_1_2487326_2485905 or NZ_CP035385_1_3870163_3868730 or NZ_CP035385_1_4301117_4299681 or NZ_CP035385_1_4646031_4644496 or NZ_CP035385_1_571692_573056 or NZ_CP035385_1_590638_589175.
- H2O + O2 + Didemethylcitalopram -> H2O2 + NH3 + Citalopram aldehyde in the cytosol. didemethylcitalopram:oxygen oxidoreductase(deaminating)(flavin-containing) (EC 1.4.3.21, 1.4.3.4, 1.4.3.9), encoded by NZ_CP035385_1_2216473_2214236.
- H2O + O2 + Citalopram -> H2O2 + Citalopram aldehyde + (CH3)2NH in the cytosol. Citalopram:oxygen oxidoreductase(deaminating)(flavin-containing) (EC 1.4.3.21, 1.4.3.4, 1.4.3.9), encoded by NZ_CP035385_1_2216473_2214236.
- H2O + O2 + Demethylcitalopram -> H2O2 + Methanamine + Citalopram aldehyde in the cytosol. Demethylcitalopram:oxygen oxidoreductase(deaminating)(flavin-containing) (EC 1.4.3.21, 1.4.3.4, 1.4.3.9), encoded by NZ_CP035385_1_2216473_2214236.
- H2O + NAD + 3-Butyn-1-al <-> 2 H+ + NADH + 3-Butynoate in the cytosol. 3-Butyn-1-al:NAD+ oxidoreductase (EC 1.2.1.3, 1.1.1.70), encoded by NZ_CP035385_1_1187028_1185559 or NZ_CP035385_1_2208877_2210373 or NZ_CP035385_1_2261572_2263008 or NZ_CP035385_1_2487326_2485905 or NZ_CP035385_1_3870163_3868730 or NZ_CP035385_1_4301117_4299681 or NZ_CP035385_1_4646031_4644496 or NZ_CP035385_1_571692_573056 or NZ_CP035385_1_590638_589175.